Methionine and cysteine metabolism in Streptococcus pneumoniae MNZ14
Subsystem of AGORA2 Streptococcus pneumoniae MNZ14, a genome-scale metabolic model of Streptococcus pneumoniae MNZ14, version 2.01. It holds 20 reactions and 21 genes.

1. Methyltransferase, EC 2.1.1.-
   5 Methyltetrahydropteroyltri L glutamate + S-Adenosyl-L-homocysteine + H+ ⇌ S-Adenosyl-L-methionine + Tetrahydropteroyltri L glutamate  (cytosol)
   Genes: SP4UMMC_RS0108025

2. S-adenosylhomocysteine nucleosidase reversible, EC 3.2.2.9
   S-Adenosyl-L-homocysteine + H2O ⇌ Adenine + S-Ribosyl-L-homocysteine  (cytosol)
   Genes: SP4UMMC_RS0108775 and SP4UMMC_RS0108775

3. S-ribosylhomocysteine cleavage enzyme, EC 4.4.1.21
   S-Ribosyl-L-homocysteine → 4,5-dihydroxy-2,3-pentanedione + L-homocysteine  (cytosol)
   Genes: SP4UMMC_RS0111135

4. O-Acetyl-L-homoserine acetate-lyase, EC 2.5.1.49
   O-Acetyl-L-homoserine + Reduced thioredoxin + thiosulfate(2-) ⇌ Acetate + H+ + L-homocysteine + Sulfite + Oxidized thioredoxin  (cytosol)
   Genes: SP4UMMC_RS12550

5. cysteine synthase (Thiosulfate), EC 2.5.1.47
   O-Acetyl-L-serine + Reduced thioredoxin + thiosulfate(2-) ⇌ Acetate + L-cysteine + H+ + Sulfite + Oxidized thioredoxin  (cytosol)
   Genes: SP4UMMC_RS0103530

6. Cysteine Desulfhydrase, EC 4.4.1.1
   L-cysteine + H2O → Hydrogen sulfide + Ammonium + Pyruvate  (cytosol)
   Genes: SP4UMMC_RS0109120

7. O-acetylhomoserine (thiol)-lyase, EC 2.5.1.49
   O-Acetyl-L-homoserine + Hydrogen sulfide → Acetate + H+ + L-homocysteine  (cytosol)
   Genes: 1315308.3.92.peg or 1315308.3.93.peg

8. Cystathionine Beta-Synthase, EC 4.2.1.22
   L-homocysteine + L-serine → L-cystathionine + H2O  (cytosol)
   Genes: 1315308.3.698_5.peg

9. cystathionine b-lyase, EC 4.4.1.8
   L-cystathionine + H2O → L-homocysteine + Ammonium + Pyruvate  (cytosol)
   Genes: 1315308.3.1815_18.peg

10. 5 methyltetrahydropteroyltriglutamate homocysteine S methyltransferase, EC 2.1.1.14
   5 Methyltetrahydropteroyltri L glutamate + L-homocysteine → L-methionine + Tetrahydropteroyltri L glutamate  (cytosol)
   Genes: 1315308.3.1598_18.peg

11. Methionine Adenosyltransferase, EC 2.5.1.6
   ATP + H2O + L-methionine → S-Adenosyl-L-methionine + phosphate + Diphosphate  (cytosol)
   Genes: SP4UMMC_RS0100955

12. L-methionine-S-oxide reductase, reversible, EC 1.8.4.13, 1.8.4.14
   L-Methionine Sulfoxide + Reduced thioredoxin ⇌ H2O + L-methionine + Oxidized thioredoxin  (cytosol)
   Genes: SP4UMMC_RS0108565 or SP4UMMC_RS0109375

13. O-succinylhomoserine lyase reversible, EC 4.2.99.9
   L-cysteine + O-Succinyl-L-homoserine ⇌ L-cystathionine + H+ + Succinate  (cytosol)
   Genes: SP4UMMC_RS0104430

14. cysteine synthase, EC 2.5.1.47
   O-Acetyl-L-serine + Hydrogen sulfide → Acetate + L-cysteine + H+  (cytosol)
   Genes: 1315308.3.698_5.peg

15. O-Acetyl-L-homoserine succinate-lyase (adding cysteine), EC 2.5.1.48
   O-Acetyl-L-homoserine + L-cysteine → Acetate + L-cystathionine + H+  (cytosol)
   Genes: 1315308.3.887.peg

16. O-succinylhomoserine lyase (H2S), irreversible, EC 4.2.99.9
   Hydrogen sulfide + O-Succinyl-L-homoserine → H+ + L-homocysteine + Succinate  (cytosol)
   Genes: SP4UMMC_RS12550

17. homoserine O-succinyltransferase, EC 2.3.1.46
   L-homoserine + Succinyl-CoA → CoA + O-Succinyl-L-homoserine  (cytosol)
   Genes: 1315308.3.1277.peg

18. O-succinylhomoserine lyase (elimination)
   H2O + O-Succinyl-L-homoserine → 2-Oxobutanoate + H+ + Ammonium + Succinate  (cytosol)
   Genes: SP4UMMC_RS0104430

19. Serine acetyltransferase (EC 2.3.1.30)
   Acetyl-CoA + L-serine → O-Acetyl-L-serine + CoA  (cytosol)
   Genes: 1315308.3.1399_3.peg or 1315308.3.1924_1.peg

20. L-Serine Ammonia-Lyase Ec:4.3.1.17
   L-serine → Ammonium + Pyruvate  (cytosol)
   Genes: SP4UMMC_RS0110120 and SP4UMMC_RS0110115

Genes: SP4UMMC_RS0108025, SP4UMMC_RS0108775, 1315308.3.92.peg, 1315308.3.93.peg, SP4UMMC_RS12550, SP4UMMC_RS0109120, 1315308.3.698_5.peg, SP4UMMC_RS0103530, 1315308.3.1815_18.peg, 1315308.3.1277.peg, SP4UMMC_RS0100955, 1315308.3.887.peg, SP4UMMC_RS0108565, SP4UMMC_RS0109375, 1315308.3.1598_18.peg, SP4UMMC_RS0111135, 1315308.3.1399_3.peg, 1315308.3.1924_1.peg, SP4UMMC_RS0104430, SP4UMMC_RS0110120, SP4UMMC_RS0110115